A KEGG organism pathway
Organism: Salmonella enterica subsp. enterica serovar Paratyphi C (Prokaryotes > Bacteria > Enterobacteria > Salmonella)
The steps and any description are KEGG's general ones. This genome's genes are matched to them by orthology.

[Reactions]
* O-1-Alk-1-enyl-2-acyl-sn-glycero-3-phosphoethanolamine => 1-(1-Alkenyl)-sn-glycero-3-phosphoethanolamine. O-1-Alk-1-enyl-2-acyl-sn-glycero-3-phosphoethanolamine + H2O <=> 1-(1-Alkenyl)-sn-glycero-3-phosphoethanolamine + Carboxylate (R07379, EC 3.1.1.4). Catalysed by phospholipase A1/A2: pldA (SPC_4064).
* 1-Radyl-2-acyl-sn-glycero-3-phosphocholine => 1-Organyl-2-lyso-sn-glycero-3-phosphocholine. 1-Radyl-2-acyl-sn-glycero-3-phosphocholine + H2O <=> 1-Organyl-2-lyso-sn-glycero-3-phosphocholine + Carboxylate (R07387, EC 3.1.1.4). Catalysed by phospholipase A1/A2: pldA.

The pathway described above: Ether lipid metabolism - Salmonella enterica subsp. enterica serovar Paratyphi C
KEGG pathway sei00565
Class: Metabolism > Lipid metabolism
